filtered-Reactions.tbl (DriesClose/Validation-PaRMMoSaHN): anandamide biosynthesis I
Organism: an organism or community that the file does not name
5 reactions and 1 gene.

reaction | equation | compartment | EC | gene rule | PMID
sn-Glycero-3-phosphocholine glycerophosphohydrolase | H2O + Glycerophosphocholine → H+ + Glycerol-3-phosphate + Choline | cytosol | 3.1.4.46 | OCPOBL_02575 | -
1-(sn-glycero-3-phospho)-1D-myo-inositol glycerophosphohydrolase | H2O + sn-glycero-3-Phospho-1-inositol → H+ + Glycerol-3-phosphate + L-Inositol | cytosol | 3.1.4.46 | OCPOBL_02575 | -
sn-Glycero-3-phosphoethanolamine glycerophosphohydrolase | H2O + Glycerophosphoethanolamine → H+ + Aminoethanol + Glycerol-3-phosphate | cytosol | 3.1.4.46 | OCPOBL_02575 | -
Glycerophosphodiester phosphodiesterase (Glycerophosphoserine) | H2O + Glycerophosphoserine → H+ + L-Serine + Glycerol-3-phosphate | cytosol | 3.1.4.46 | OCPOBL_02575 | -
Glycerophosphodiester phosphodiesterase (Glycerophosphoglycerol) | H2O + Glycerophosphoglycerol → H+ + Glycerol-3-phosphate + Glycerol | cytosol | 3.1.4.46 | OCPOBL_02575 | -